One subsystem of AGORA2 Salmonella enterica subsp enterica serovar Enteritidis str CDC 2010K 1444, a genome-scale metabolic model of Salmonella enterica subsp enterica serovar Enteritidis str CDC 2010K 1444, version 2.01: 10 reactions and 7 genes.

reaction | equation | compartment | EC | gene rule | PMID
acetyl-CoA C-acyltransferase (butanoyl-CoA) (r) | Acetyl-CoA + Butanoyl-CoA <=> 3-Oxohexanoyl-CoA + CoA | cytosol | 2.3.1.16 | (SEEE1444_RS26670 or SEEE1444_RS25095) or (SEEE1444_RS26670 or SEEE1444_RS25095 or SEEE1444_RS44730) | -
acetyl-CoA C-acyltransferase (hexanoyl-CoA) (r) | Acetyl-CoA + Hexanoyl-CoA (n-C6:0CoA) <=> 3-Oxooctanoyl-CoA + CoA | cytosol | 2.3.1.16 | SEEE1444_RS26670 or SEEE1444_RS25095 | -
acetyl-CoA C-acyltransferase (octanoyl-CoA) (r) | Acetyl-CoA + Octanoyl-CoA (n-C8:0CoA) <=> 3-Oxodecanoyl-CoA + CoA | cytosol | 2.3.1.16 | SEEE1444_RS25095 or SEEE1444_RS26670 | -
acetyl-CoA C-acyltransferase (decanoyl-CoA) (r) | Acetyl-CoA + Decanoyl-CoA (n-C10:0CoA) <=> 3-Oxododecanoyl-CoA + CoA | cytosol | 2.3.1.16 | SEEE1444_RS25095 or SEEE1444_RS26670 | -
acetyl-CoA C-acyltransferase (dodecanoyl-CoA) (r) | Acetyl-CoA + Dodecanoyl-CoA (n-C12:0CoA) <=> 3-Oxotetradecanoyl-CoA + CoA | cytosol | 2.3.1.16 | SEEE1444_RS25095 or SEEE1444_RS26670 | -
acetyl-CoA C-acyltransferase (tetradecanoyl-CoA) (r) | Acetyl-CoA + Tetradecanoyl-CoA (n-C14:0CoA) <=> 3-oxopalmitoyl-CoA(4-) + CoA | cytosol | 2.3.1.16 | SEEE1444_RS25095 or SEEE1444_RS26670 | -
Acetyl Coenzyme A Acp Transacylase | acyl carrier protein + Acetyl-CoA <=> Acetyl-ACP + CoA | cytosol | 2.3.1.38 | SEEE1444_RS36195 and SEEE1444_RS36175 | -
Butyrobetainyl-CoA conversion to crotonobetainyl-CoA | gamma-butyrobetainyl-CoA + NAD+ <=> crotonobetainyl-CoA + H+ + NADH | cytosol | - | - | -
crotonobetainyl-CoA: carnitine CoA transferase | L-Carnitine + crotonobetainyl-CoA <=> L-Carnitinyl-CoA + crotonobetaine | cytosol | 2.8.3.21 | SEEE1444_RS27150 | -
Malonyl Coenzyme A-Acp Transacylase | acyl carrier protein + Malonyl-CoA <=> CoA + Malonyl-[acyl-carrier protein] | cytosol | 2.3.1.85 | SEEE1444_RS36190 | -

Genes: SEEE1444_RS26670, SEEE1444_RS25095, SEEE1444_RS44730, SEEE1444_RS36195, SEEE1444_RS36175, SEEE1444_RS27150, SEEE1444_RS36190

Subsystem: Fatty acid oxidation